Triacylglycerol Degradation TG(20:1(13Z)/18:0/18:3(6Z,9Z,12Z)) (SMP0013779, PW014643)

Organism: Arabidopsis thaliana
Category: Metabolite Pathway / Metabolic

Summary
In higher plants, the primary seed storage reserve is triacylglycerol rather than carbohydrates. Thus, triacylglycerol degradation is an important pathway from which plants obtain energy for growth. First, triacylglycerol lipase, an enzyme localized to the oil body (storage vacuole) membrane, catalyzes the conversion of a triglyceride into a 1,2-diglyceride. Second, the predicted enzyme diglyceride lipase (coloured orange in the image) is theorized to catalyze the conversion of a 1,2-diglyceride iinto a 2-acylglycerol. Third, a 2-acylglycerol is spontaneously converted into a 1-monoglyceride. Fourth, acylhydrolase catalyzes the conversion of a 1-monoglyceride into glycerol. Fifth, glycerol kinase catalyzes the conversion of glycerol into glycerol 3-phosphate. Sixth, glycerol-3-phosphate dehydrogenase (coloured dark green in the image), localized to the mitochondrial inner membrane, catalyzes the conversion of glycerol 3-phosphate into glycerone phosphate.

Steps
1. Water + TG(20:1(13Z)/18:0/18:3(6Z,9Z,12Z)) => Gamma-Linolenic acid + Hydrogen Ion + DG(20:1(13Z)/18:0/0:0); enzyme: triacylglycerol lipase (SDP1); EC 3.1.1.3
2. Water + DG(20:1(13Z)/18:0/0:0) => Hydrogen Ion + Paullinic acid + MG(0:0/18:0/0:0); enzyme: diglyceride lipase (?); EC 3.1.1.34/3.1.1.79
3. MG(0:0/18:0/0:0) => MG(18:0/0:0/0:0); spontaneous
4. Water + MG(18:0/0:0/0:0) => Glycerol + Stearic acid + Hydrogen Ion; enzyme: acylhydrolase (DSEL); EC 3.1.1.23
5. Glycerol + Adenosine triphosphate <=> Adenosine diphosphate + Hydrogen Ion + Glycerol 3-phosphate; enzyme: glycerol kinase (NHO1); EC 2.7.1.30
6. Transport: Glycerol 3-phosphate [Cytosol] => Glycerol 3-phosphate [Mitochondrial Inner Membrane]; transporter: glycerol 3-phosphate transporter (?)
7. Glycerol 3-phosphate + an electron-transfer quinone => Glycerone phosphate + electron-transfer quinol; enzyme: glycerol-3-phosphate dehydrogenase (SDP6); EC 1.1.5.3

Linked pathways
diacylglycerol and triacylglycerol biosynthesis via TG(20:1(13Z)/18:0/18:3(6Z,9Z,12Z))

Proteins
glycerol kinase (NHO1, Q9M8L4); acylhydrolase (DSEL, O49523); glycerol 3-phosphate transporter (?, Z0Z000); glycerol-3-phosphate dehydrogenase (SDP6, Q9SS48); diglyceride lipase (?, Z0Z000); triacylglycerol lipase (SDP1, Q9LZA6)

Metabolites
Adenosine diphosphate; Adenosine triphosphate; DG(20:1(13Z)/18:0/0:0); Gamma-Linolenic acid; Glycerol; Glycerol 3-phosphate; Glycerone phosphate; Hydrogen Ion; MG(0:0/18:0/0:0); MG(18:0/0:0/0:0); Paullinic acid; Stearic acid; TG(20:1(13Z)/18:0/18:3(6Z,9Z,12Z)); Water; an electron-transfer quinone; electron-transfer quinol

References
PMID 22303259, PMID 21477884, PMID 14756771, PMID 12586344, PMID 11130712, PMID 27862469, PMID 11130713